Phenylalanine, tyrosine and tryptophan biosynthesis in Saccharomyces cerevisiae S288C
Subsystem of Model Exported from COBRA Toolbox (hongzhonglu/yeast_GEM_multi_omics_analysis), a genome-scale metabolic model of Saccharomyces cerevisiae S288C. It holds 17 reactions and 13 genes.

reaction | equation | compartment | EC | gene rule | PMID
2-deoxy-D-arabino-heptulosonate 7-phosphate synthetase | D-erythrose 4-phosphate + H2O + phosphoenolpyruvate => 7-phospho-2-dehydro-3-deoxy-D-arabino-heptonic acid + phosphate | cytoplasm | - | ARO3 [YDR035W] or ARO4 [YBR249C] | -
3-dehydroquinate synthase | 7-phospho-2-dehydro-3-deoxy-D-arabino-heptonic acid => 3-dehydroquinate + phosphate | cytoplasm | - | ARO1 [YDR127W] | -
3-dehydroquinate dehydratase | 3-dehydroquinate => 3-dehydroshikimate + H2O | cytoplasm | - | ARO1 [YDR127W] | -
shikimate dehydrogenase | 3-dehydroshikimate + H+ + NADPH => NADP(+) + shikimate | cytoplasm | - | ARO1 [YDR127W] | -
prephenate dehydrogenase (NADP) | NADP(+) + prephenate => 3-(4-hydroxyphenyl)pyruvate + CO2 + NADPH | cytoplasm | - | TYR1 [YBR166C] | -
shikimate kinase | ATP + shikimate => 3-phosphoshikimic acid + ADP + H+ | cytoplasm | - | ARO1 [YDR127W] | -
3-phosphoshikimate 1-carboxyvinyltransferase | 3-phosphoshikimic acid + phosphoenolpyruvate => 5-O-(1-carboxyvinyl)-3-phosphoshikimic acid + phosphate | cytoplasm | - | ARO1 [YDR127W] | -
chorismate synthase | 5-O-(1-carboxyvinyl)-3-phosphoshikimic acid => chorismate + phosphate | cytoplasm | - | ARO2 [YGL148W] | -
anthranilate synthase | chorismate + L-glutamine => anthranilate + H+ + L-glutamate + pyruvate | cytoplasm | - | TRP2 [YER090W] and TRP3 [YKL211C] | -
anthranilate phosphoribosyltransferase | anthranilate + PRPP => diphosphate + N-(5-phospho-beta-D-ribosyl)anthranilate | cytoplasm | - | TRP4 [YDR354W] | -
phosphoribosylanthranilate isomerase | N-(5-phospho-beta-D-ribosyl)anthranilate => 1-(2-carboxyphenylamino)-1-deoxy-D-ribulose 5-phosphate | cytoplasm | - | TRP1 [YDR007W] | -
indole-3-glycerol-phosphate synthase | 1-(2-carboxyphenylamino)-1-deoxy-D-ribulose 5-phosphate + H+ => 1-C-(indol-3-yl)glycerol 3-phosphate + CO2 + H2O | cytoplasm | - | TRP3 [YKL211C] | -
tryptophan synthase (indoleglycerol phosphate) | 1-C-(indol-3-yl)glycerol 3-phosphate + L-serine => glyceraldehyde 3-phosphate + H2O + L-tryptophan | cytoplasm | - | TRP5 [YGL026C] | -
tryptophan transaminase | 2-oxoglutarate + L-tryptophan => indole-3-pyruvate + L-glutamate | cytoplasm | - | ARO8 [YGL202W] | -
phenylalanine transaminase | 2-oxoglutarate + L-phenylalanine <=> keto-phenylpyruvate + L-glutamate | cytoplasm | - | ARO8 [YGL202W] | -
chorismate mutase | chorismate => prephenate | cytoplasm | - | ARO7 [YPR060C] | -
prephenate dehydratase | H+ + prephenate => CO2 + H2O + keto-phenylpyruvate | cytoplasm | - | PHA2 [YNL316C] | -